Iron uptake and metabolism in an organism or community that the file does not name
Subsystem of SRR9206360.asm1 (Gibbons-Lab/2021_microbiome_course_data), a genome-scale metabolic model of an organism or community that the file does not name. It holds 8 reactions and 3 genes.
The model file names no subsystems; reactions are grouped by the subsystem or pathway that their identifiers have in BiGG, VMH, KEGG or MetaCyc, so a group may be only a fragment of its pathway.

reaction | equation | compartment | EC | gene rule | PMID
Carboxymycobactin secretion  to periplasm | Carboxymycobactin T (R=8 carbon, final carbon is carboxyl group) [cytosol] + H+ [periplasm] → Carboxymycobactin T (R=8 carbon, final carbon is carboxyl group) [periplasm] + H+ [cytosol] | several | - | - | -
Carboxymycobactin secretion  to extracellular | Carboxymycobactin T (R=8 carbon, final carbon is carboxyl group) [periplasm] + H+ [periplasm] → Carboxymycobactin T (R=8 carbon, final carbon is carboxyl group) [extracellular space] + H+ [cytosol] | several | - | - | -
Iron transport from ferric dicitrate via ABC system  periplasm | ATP [cytosol] + Fe(III)dicitrate [periplasm] + H2O [cytosol] → ADP [cytosol] + Fe(III)dicitrate [cytosol] + H+ [cytosol] + Phosphate [cytosol] | several | - | k141_39_34 and k141_91_14 | -
Ferric dicitrate chelation | 2 Citrate + Iron (Fe3+) ⇌ Fe(III)dicitrate | cytosol | - | none (spontaneous) | -
Ferrypioverdine  Pputida specific  Ton dependent transport | Ferrypyoverdine P putida KT2440 specific [extracellular space] + H+ [periplasm] → Ferrypyoverdine P putida KT2440 specific [periplasm] + H+ [cytosol] | several | - | - | -
Ferrypyoverdine  dissociation reduction  Pputida specific | 2 Ferrypyoverdine P putida KT2440 specific + Reduced pyrroloquinoline-quinone ⇌ 2 Fe2+ + 2 H+ + Pyrroloquinoline-quinone + 2 Pyoverdine P putida specific | periplasm | - | - | -
Pyoverdine export system | ATP [cytosol] + H2O [cytosol] + Pyoverdine P putida specific [periplasm] → ADP [cytosol] + H+ [cytosol] + Phosphate [cytosol] + Pyoverdine P putida specific [extracellular space] | several | - | k141_98_340 | -
Ferripyoverdine complex formation  P putida KT2440 specific | Iron (Fe3+) + Pyoverdine P putida specific ⇌ Ferrypyoverdine P putida KT2440 specific | extracellular space | - | none (spontaneous) | -

Genes: k141_39_34, k141_91_14, k141_98_340